A KEGG organism pathway
Organism: Campylobacter jejuni subsp. jejuni YH001 (Prokaryotes > Bacteria > Campylobacterota > Campylobacter)
Genes are placed on KEGG's reference pathway by orthology. The organism may not use every step.

[Interactions and regulation (reference wiring, genes placed by orthology)]
- Potassium cation activates kdpD.
- The complex of cheA + pctC_1 group (pctC_1, pctB, cetZ, ccaA, pctC_3) + cheW activates cheY, cheB' and cheV by phosphorylation.
- cheB' inhibits pctC_1 group by demethylation.
- cheR activates pctC_1 group by methylation.

[Genes]
- pstS (QZ67_00629): substrate-binding domain-containing protein [K02040]
- htrA (QZ67_01304): serine protease HtrA [K04771; EC 3.4.21.107]
- uraH (QZ67_00728): hydroxyisourate hydrolase [K07127; EC 3.5.2.17]
- msrP (QZ67_00381): protein-methionine-sulfoxide reductase catalytic subunit MsrP [K07147; EC 1.8.-.-]
- QZ67_00380: ferric reductase-like transmembrane domain-containing protein [K17247]
- flaC (QZ67_00733): flagellin C [K02406]
- QZ67_01473: flagellin A [K02406]
- QZ67_01474: flagellin [K02406]
- fliA (QZ67_00068): RNA polymerase sigma factor FliA [K02405]
- motA (QZ67_00338): flagellar motor stator protein MotA [K02556]
- kdpD (QZ67_00691): DUF4118 domain-containing protein [K07646; EC 2.7.13.3]
- dnaA (QZ67_00001): chromosomal replication initiator protein DnaA [K02313]
- dcuB (QZ67_00684): anaerobic C4-dicarboxylate transporter [K07792]
- csrA (QZ67_01178): carbon storage regulator CsrA [K03563]
- QZ67_01504: nucleotidyltransferase [K00990; EC 2.7.7.59]
- glnA (QZ67_00712): type I glutamate--ammonia ligase [K01915; EC 6.3.1.2]
- QZ67_00290: MFS transporter [K11382]
- dctA (QZ67_01268): cation:dicarboxylate symporter family transporter [K11103]
- rpoN (QZ67_00683): RNA polymerase factor sigma-54 [K03092]
- cybH (QZ67_01344): Ni/Fe-hydrogenase, b-type cytochrome subunit [K03620]
- cheR (QZ67_00989): CheR family methyltransferase [K00575; EC 2.1.1.80]
- pctC_1 (QZ67_00150): methyl-accepting chemotaxis protein [K03406]
- pctB (QZ67_00263): methyl-accepting chemotaxis protein [K03406]
- cetZ (QZ67_01187): energy taxis response protein CetZ [K03406]
- ccaA (QZ67_01635): aspartate chemotaxis receptor CcaA [K03406]
- pctC_3 (QZ67_01686): methyl-accepting chemotaxis protein [K03406]
- cheW (QZ67_00283): chemotaxis protein CheW [K03408]
- cheA (QZ67_00284): chemotaxis protein CheW [K03407; EC 2.7.13.3]
- cheY (QZ67_01195): chemotaxis response regulator CheY [K03413]
- cheB' (QZ67_00990): CheB methylesterase domain-containing protein [K03412; EC 3.1.1.61, 3.5.1.44]
- cheV (QZ67_00285): chemotaxis protein [K03415]
- petA (QZ67_01261): ubiquinol-cytochrome c reductase iron-sulfur subunit [K00411; EC 7.1.1.8]
- petB (QZ67_01260): cytochrome bc complex cytochrome b subunit [K00412]
- petC (QZ67_01259): c-type cytochrome [K00413]
- QZ67_01230: c-type cytochrome [K08738]
- ccoN (QZ67_01619): cytochrome-c oxidase, cbb3-type subunit I [K00404; EC 7.1.1.9]
- ccoO (QZ67_01618): cytochrome-c oxidase, cbb3-type subunit II [K00405]
- ccoQ (QZ67_02510): cytochrome c oxidase, cbb3-type, CcoQ subunit [K00407]
- ccoP (QZ67_01617): cbb3-type cytochrome c oxidase N-terminal domain-containing protein [K00406]
- cydA (QZ67_00088): cytochrome ubiquinol oxidase subunit I [K00425; EC 7.1.1.7]
- cydB (QZ67_00089): cytochrome d ubiquinol oxidase subunit II [K00426; EC 7.1.1.7]
- cmeD (QZ67_01104): multidrug efflux RND transporter outer membrane subunit CmeD [K12340]
- QZ67_01337: low molecular weight protein-tyrosine-phosphatase [K25307; EC 3.1.3.48]

This pathway is Two-component system - Campylobacter jejuni subsp. jejuni YH001.
KEGG pathway cjy02020
Class: Environmental Information Processing > Signal transduction
